AGORA2 Streptococcus agalactiae LMG 15085: Heme synthesis
Organism: Streptococcus agalactiae LMG 15085
7 reactions and 1 gene.

1. Ferrochelatase, Cytosol
   Fe2+ + Protoporphyrin → 2 H+ + Protoheme  (cytosol)

2. glutamate-1-semialdehyde aminotransferase, EC 5.4.3.8
   L-Glutamate 1-semialdehyde ⇌ 5-Amino-4-oxopentanoate  (cytosol)

3. Porphobilinogen Synthase, EC 4.2.1.24
   2 5-Amino-4-oxopentanoate → 2 H2O + H+ + Porphobilinogen  (cytosol)

4. Hydroxymethylbilane Synthase, EC 2.5.1.61, 4.3.1.8
   H2O + 4 Porphobilinogen → Hydroxymethylbilane + 4 Ammonium  (cytosol)

5. Uroporphyrinogen-Iii Synthase, EC 4.2.1.75
   Hydroxymethylbilane → H2O + Uroporphyrinogen III  (cytosol)

6. Uroporphyrinogen Decarboxylase (Uroporphyrinogen Iii), EC 4.1.1.37
   4 H+ + Uroporphyrinogen III → 4 CO2 + Coproporphyrinogen III  (cytosol)

7. Coproporphyrinogen Oxidase (O2 Required), EC 1.3.3.3
   Coproporphyrinogen III + 2 H+ + O2 → 2 CO2 + 2 H2O + Protoporphyrinogen IX  (cytosol)
   Genes: SAG0084_RS111865